One subsystem of DP (cumbof/muODE), a genome-scale metabolic model of an organism or community that the file does not name: 4 reactions and 2 genes.

- NAD + CoA + Acetaldehyde ⇌ H+ + NADH + Acetyl-CoA in the cytosol. acetaldehyde:NAD+ oxidoreductase (CoA-acetylating) (EC 1.2.1.10), no gene assigned. KEGG R00228; MetaNetX MNXR95210.
- Ribose 1-phosphate ⇌ ribose-5-phosphate in the cytosol. D-Ribose 1,5-phosphomutase (EC 5.4.2.2), encoded by DS996355_1_359 or DS996361_1_124. MetaNetX MNXR106810.
- NAD + CoA + Butanal ⇌ H+ + NADH + Butyryl-CoA in the cytosol. butanal:NAD+ oxidoreductase (CoA-acylating) (EC 1.2.1.10), no gene assigned. KEGG R01172; MetaNetX MNXR96320.
- Ribose 1-phosphate ⇌ alpha-D-Ribose 5-phosphate in the cytosol. D-Ribose 1,5-phosphomutase (EC 5.4.2.2), encoded by DS996355_1_359 or DS996361_1_124.

Genes: DS996355_1_359, DS996361_1_124

Subsystem: 2'-deoxy-alpha-D-ribose 1-phosphate degradation